887325.3 (emmamglass/ProbioticsAndWomensHealth): Glycerophospholipid metabolism
Organism: Lachnoanaerobaculum saburreum DSM 3986
15 reactions and 15 genes.
The model file names no subsystems; reactions are grouped by the subsystem or pathway that their identifiers have in BiGG, VMH, KEGG or MetaCyc, so a group may be only a fragment of its pathway.
Identifiers like lua:D4A81_01295 are KEGG genes, often of other species, which seem to stand in for this genome's matching genes.

1. CDP-2,3-di-O-geranylgeranyl-sn-glycerol synthase, EC 2.7.7.67
   2,3-Bis-O-(geranylgeranyl)glycerol 1-phosphate + CTP <-> CDP-2,3-bis-O-(geranylgeranyl)-sn-glycerol + PPi  (cytosol)
   Genes: lua:D4A81_01295

2. Phsophatidyl-L-serine carboxy-lyase, EC 4.1.1.65
   ps_BS + H+ <-> Phosphatidylethanolamine + CO2  (cytosol)
   Genes: lua:D4A81_01305 or lbl:LBL_1850

3. Phosphatidylethanolamine 2-acylhydrolase, EC 3.1.1.4
   H2O + Phosphatidylethanolamine <-> L-2-Lysophosphatidylethanolamine + Carboxylic acid + H+  (cytosol)
   Genes: bsem:WJ12_16300

4. Phosphatidylserine 1-acylhydrolase, EC 3.1.1.32
   H2O + ps_BS <-> 2-Acyl-sn-glycero-3-phosphoserine + Carboxylic acid + H+  (cytosol)
   Genes: bsem:WJ12_16300

5. Phosphatidylethanolamine 1-acylhydrolase, EC 3.1.1.32
   H2O + Phosphatidylethanolamine <-> L-1-Lysophosphatidylethanolamine + Carboxylic acid + H+  (cytosol)
   Genes: bsem:WJ12_16300

6. Phosphatidylcholine 2-acylhydrolase, EC 3.1.1.4
   Lecithin + H2O <-> 2-Lysolecithin + H+ + Fatty acid  (cytosol)
   Genes: bsem:WJ12_16300

7. Phosphatidylcholine 1-acylhydrolase, EC 3.1.1.32
   H2O + Lecithin <-> 3-Lysolecithin + H+ + Fatty acid  (cytosol)
   Genes: bsem:WJ12_16300

8. Glycerophosphodiester phosphodiesterase (Glycerophosphoethanolamine), EC 3.1.4.2, 3.1.4.46
   Glycerophosphoethanolamine + H2O -> Aminoethanol + H+ + Glycerol-3-phosphate  (cytosol)
   Genes: bcf:bcf_13095 or olo:ADJ70_01865 or sob:CSE16_11390

9. RXN-6841, EC 1.1.5.3, 1.1.99.5
   FAD + Glycerol-3-phosphate <-> FADH2 + Glycerone-phosphate  (cytosol)
   Genes: lua:D4A81_11010

10. 1.1.1.8-RXN, EC 1.1.1.94
   NAD + Glycerol-3-phosphate <-> NADH + H+ + Glycerone-phosphate  (cytosol)
   Genes: lua:D4A81_07320

11. Glycerol-3-Phosphate Dehydrogenase (Nad(P)+)-(Nadp), EC 1.1.1.94
   NADP + Glycerol-3-phosphate <-> NADPH + H+ + Glycerone-phosphate  (cytosol)
   Genes: lua:D4A81_07320

12. CDPdiacylglycerol:sn-glycerol-3-phosphate 3-phosphatidyltransferase, EC 2.7.8.5
   CDP-diacylglycerol + Glycerol-3-phosphate <-> Phosphatidylglycerophosphate + CMP + H+  (cytosol)
   Genes: lua:D4A81_05645

13. Sn-Glycero-3-Phosphocholine Glycerophosphohydrolase, EC 3.1.4.2, 3.1.4.46
   Glycerophosphocholine + H2O -> Choline + H+ + Glycerol-3-phosphate  (cytosol)
   Genes: bcf:bcf_13095 or olo:ADJ70_01865 or sob:CSE16_11390

14. cardiolipin synthase, EC 2.7.8.-
   2 Phosphatidylglycerol <-> Cardiolipin + Glycerol  (cytosol)
   Genes: anr:Ana3638_18280 or acel:acsn021_30170 or xph:XppCFBP6546_13635 or lua:D4A81_05730

15. CTP:phosphatidate cytidyltransferase, EC 2.7.7.41
   1,2-diacyl-sn-glycerol 3-phosphate + CTP <-> PPi + CDP-diacylglycerol  (cytosol)
   Genes: lua:D4A81_06020